A KEGG organism pathway
Organism: Yokenella regensburgei (Prokaryotes > Bacteria > Enterobacteria > Yokenella)
Projected from a reference pathway through KEGG orthologs, so not all of it need apply to this organism.

[Reaction sequence 1]
Step 1: D-Fructose 6-phosphate => D-Glucosamine 6-phosphate. L-Glutamine + D-Fructose 6-phosphate <=> L-Glutamate + D-Glucosamine 6-phosphate (R00768, EC 2.6.1.16). Catalysed by glutamine---fructose-6-phosphate transaminase (isomerizing): glmS (HEC60_17935).
Step 2: D-Glucosamine 6-phosphate => alpha-D-Glucosamine 1-phosphate. alpha-D-Glucosamine 1-phosphate <=> D-Glucosamine 6-phosphate (R02060, EC 5.4.2.10). Catalysed by phosphoglucosamine mutase: glmM (HEC60_15355), HEC60_24060.
Step 3: alpha-D-Glucosamine 1-phosphate => N-Acetyl-alpha-D-glucosamine 1-phosphate. Acetyl-CoA + alpha-D-Glucosamine 1-phosphate <=> CoA + N-Acetyl-alpha-D-glucosamine 1-phosphate (R05332, EC 2.3.1.157). Catalysed by bifunctional UDP-N-acetylglucosamine pyrophosphorylase / glucosamine-1-phosphate N-acetyltransferase: glmU (HEC60_17940).
Step 4: N-Acetyl-alpha-D-glucosamine 1-phosphate => UDP-N-acetyl-alpha-D-glucosamine. UTP + N-Acetyl-alpha-D-glucosamine 1-phosphate <=> Diphosphate + UDP-N-acetyl-alpha-D-glucosamine (R00416, EC 2.7.7.23). Catalysed by bifunctional UDP-N-acetylglucosamine pyrophosphorylase / glucosamine-1-phosphate N-acetyltransferase: glmU.
Step 5: UDP-N-acetyl-alpha-D-glucosamine => UDP-N-acetyl-3-(1-carboxyvinyl)-D-glucosamine. Phosphoenolpyruvate + UDP-N-acetyl-alpha-D-glucosamine <=> UDP-N-acetyl-3-(1-carboxyvinyl)-D-glucosamine + Orthophosphate (R00660, EC 2.5.1.7). Catalysed by UDP-N-acetylglucosamine 1-carboxyvinyltransferase: murA (HEC60_15420).
Step 6: UDP-N-acetyl-3-(1-carboxyvinyl)-D-glucosamine => UDP-N-acetylmuramate. UDP-N-acetylmuramate + NAD+ <=> UDP-N-acetyl-3-(1-carboxyvinyl)-D-glucosamine + NADH + H+ (R03191, EC 1.3.1.98). Catalysed by UDP-N-acetylmuramate dehydrogenase: murB (HEC60_19000). Alternatively: UDP-N-acetylmuramate + NADP+ <=> UDP-N-acetyl-3-(1-carboxyvinyl)-D-glucosamine + NADPH + H+ (R03192, EC 1.3.1.98). Catalysed by UDP-N-acetylmuramate dehydrogenase: murB.

[Reaction sequence 2]
Step 1: Sedoheptulose 7-phosphate <=> D-glycero-beta-D-manno-Heptose 7-phosphate (R05645, EC 5.3.1.28). Catalysed by D-sedoheptulose 7-phosphate isomerase: lpcA (HEC60_22265).
Step 2: D-glycero-beta-D-manno-Heptose 7-phosphate => D-glycero-beta-D-manno-Heptose 1,7-bisphosphate. ATP + D-glycero-beta-D-manno-Heptose 7-phosphate <=> ADP + D-glycero-beta-D-manno-Heptose 1,7-bisphosphate (R05646, EC 2.7.1.167). Catalysed by D-beta-D-heptose 7-phosphate kinase / D-beta-D-heptose 1-phosphate adenosyltransferase: hldE (HEC60_14720).
Step 3: D-glycero-beta-D-manno-Heptose 1,7-bisphosphate => D-glycero-beta-D-manno-Heptose 1-phosphate. D-glycero-beta-D-manno-Heptose 1,7-bisphosphate + H2O <=> D-glycero-beta-D-manno-Heptose 1-phosphate + Orthophosphate (R05647, EC 3.1.3.82). Catalysed by D-glycero-D-manno-heptose 1,7-bisphosphate phosphatase: gmhB (HEC60_22140).
Step 4: D-glycero-beta-D-manno-Heptose 1-phosphate => ADP-D-glycero-beta-D-manno-heptose. ATP + D-glycero-beta-D-manno-Heptose 1-phosphate <=> Diphosphate + ADP-D-glycero-beta-D-manno-heptose (R05644, EC 2.7.7.70). Catalysed by D-beta-D-heptose 7-phosphate kinase / D-beta-D-heptose 1-phosphate adenosyltransferase: hldE.
Step 5: ADP-D-glycero-beta-D-manno-heptose <=> ADP-L-glycero-beta-D-manno-heptose (R05176, EC 5.1.3.20). Catalysed by ADP-L-glycero-D-manno-heptose 6-epimerase: rfaD (HEC60_17350).

[Reaction sequence 3]
Step 1: D-Ribulose 5-phosphate => D-Arabinose 5-phosphate. D-Arabinose 5-phosphate <=> D-Ribulose 5-phosphate (R01530, EC 5.3.1.13). Catalysed by arabinose-5-phosphate isomerase: kdsD (HEC60_15460).
Step 2: D-Arabinose 5-phosphate => 3-Deoxy-D-manno-octulosonate 8-phosphate. 3-Deoxy-D-manno-octulosonate 8-phosphate + Orthophosphate <=> Phosphoenolpyruvate + D-Arabinose 5-phosphate + H2O (R03254, EC 2.5.1.55). Catalysed by 2-dehydro-3-deoxyphosphooctonate aldolase (KDO 8-P synthase): kdsA (HEC60_07175).
Step 3: 3-Deoxy-D-manno-octulosonate 8-phosphate => 3-Deoxy-D-manno-octulosonate. 3-Deoxy-D-manno-octulosonate 8-phosphate + H2O <=> 3-Deoxy-D-manno-octulosonate + Orthophosphate (R03350, EC 3.1.3.45). Catalysed by 3-deoxy-D-manno-octulosonate 8-phosphate phosphatase (KDO 8-P phosphatase): kdsC (HEC60_15465).
Step 4: 3-Deoxy-D-manno-octulosonate => CMP-3-deoxy-D-manno-octulosonate. CTP + 3-Deoxy-D-manno-octulosonate <=> Diphosphate + CMP-3-deoxy-D-manno-octulosonate (R03351, EC 2.7.7.38). Catalysed by 3-deoxy-manno-octulosonate cytidylyltransferase (CMP-KDO synthetase): kdsB (HEC60_01735).

[Reaction sequence 4]
Step 1: UDP-glucose => UDP-glucuronate. UDP-glucose + H2O + 2 NAD+ <=> UDP-glucuronate + 2 NADH + 2 H+ (R00286, EC 1.1.1.22). Catalysed by UDPglucose 6-dehydrogenase: ugd (HEC60_09815).
Step 2: UDP-glucuronate => UDP-L-Ara4O. UDP-glucuronate + NAD+ <=> UDP-L-Ara4O + CO2 + NADH + H+ (R07658, EC 1.1.1.305). Catalysed by UDP-4-amino-4-deoxy-L-arabinose formyltransferase / UDP-glucuronic acid dehydrogenase (UDP-4-keto-hexauronic acid decarboxylating): arnA (HEC60_16740).
Step 3: UDP-L-Ara4O => UDP-L-Ara4N. UDP-L-Ara4O + L-Glutamate <=> UDP-L-Ara4N + 2-Oxoglutarate (R07659, EC 2.6.1.87). Catalysed by UDP-4-amino-4-deoxy-L-arabinose-oxoglutarate aminotransferase: arnB (HEC60_16750).
Step 4: UDP-L-Ara4N => UDP-L-Ara4FN. 10-Formyltetrahydrofolate + UDP-L-Ara4N <=> Tetrahydrofolate + UDP-L-Ara4FN (R07660, EC 2.1.2.13). Catalysed by UDP-4-amino-4-deoxy-L-arabinose formyltransferase / UDP-glucuronic acid dehydrogenase (UDP-4-keto-hexauronic acid decarboxylating): arnA.
Step 5: UDP-L-Ara4FN => Undecaprenyl phosphate alpha-L-Ara4FN. UDP-L-Ara4FN + di-trans,poly-cis-Undecaprenyl phosphate <=> Undecaprenyl phosphate alpha-L-Ara4FN + UDP (R07661, EC 2.4.2.53). Catalysed by undecaprenyl-phosphate 4-deoxy-4-formamido-L-arabinose transferase: arnC (HEC60_16745).
Step 6: Undecaprenyl phosphate alpha-L-Ara4FN => Undecaprenyl phosphate alpha-L-Ara4N. Undecaprenyl phosphate alpha-L-Ara4FN + H2O <=> Undecaprenyl phosphate alpha-L-Ara4N + Formate (R07662, EC 3.5.1.-). Catalysed by undecaprenyl phosphate-alpha-L-ara4FN deformylase: HEC60_16735.

[Reaction sequence 5]
Step 1: D-Glucose 1-phosphate => dTDP-glucose. dTTP + D-Glucose 1-phosphate <=> Diphosphate + dTDP-glucose (R02328, EC 2.7.7.24). Catalysed by glucose-1-phosphate thymidylyltransferase: rfbA (HEC60_09825).
Step 2: dTDP-glucose => dTDP-4-oxo-6-deoxy-D-glucose. dTDP-glucose <=> dTDP-4-oxo-6-deoxy-D-glucose + H2O (R06513, EC 4.2.1.46). Catalysed by dTDP-glucose 4,6-dehydratase: rfbB (HEC60_09870).
Step 3: dTDP-4-oxo-6-deoxy-D-glucose => dTDP-4-amino-4,6-dideoxy-D-galactose. dTDP-4-amino-4,6-dideoxy-D-galactose + 2-Oxoglutarate <=> dTDP-4-oxo-6-deoxy-D-glucose + L-Glutamate (R04438, EC 2.6.1.59). Catalysed by dTDP-4-amino-4,6-dideoxygalactose transaminase: rffA (HEC60_18705).
Step 4: dTDP-4-amino-4,6-dideoxy-D-galactose => dTDP-4-acetamido-4,6-dideoxy-alpha-D-galactose. Acetyl-CoA + dTDP-4-amino-4,6-dideoxy-D-galactose <=> CoA + dTDP-4-acetamido-4,6-dideoxy-alpha-D-galactose (R10142, EC 2.3.1.210). Catalysed by dTDP-4-amino-4,6-dideoxy-D-galactose acyltransferase: rffC (HEC60_18700).

[Reaction sequence 6]
Step 1: alpha-D-Glucose => alpha-D-Glucose 6-phosphate. ATP + alpha-D-Glucose <=> ADP + alpha-D-Glucose 6-phosphate (R01786, EC 2.7.1.2). Catalysed by glucokinase: glk (HEC60_11300).
Step 2: alpha-D-Glucose 6-phosphate => D-Glucose 1-phosphate. D-Glucose 1-phosphate <=> alpha-D-Glucose 6-phosphate (R00959, EC 5.4.2.2). Catalysed by phosphoglucomutase: pgm (HEC60_00630).
Step 3: D-Glucose 1-phosphate => UDP-glucose. UTP + D-Glucose 1-phosphate <=> Diphosphate + UDP-glucose (R00289, EC 2.7.7.9). Catalysed by UTP--glucose-1-phosphate uridylyltransferase: galU (HEC60_07080), galF (HEC60_09875).

[Reaction sequence 7]
Step 1: UDP-N-acetyl-alpha-D-glucosamine => UDP-2-acetamido-4-dehydro-2,6-dideoxyglucose. UDP-N-acetyl-alpha-D-glucosamine <=> UDP-2-acetamido-4-dehydro-2,6-dideoxyglucose + H2O (R10266, EC 4.2.1.135). Catalysed by UDP-N-acetylglucosamine 4,6-dehydratase: HEC60_09850.
Step 2: UDP-2-acetamido-4-dehydro-2,6-dideoxyglucose => UDP-2-acetamido-2,6-dideoxy-alpha-D-glucose. UDP-2-acetamido-4-dehydro-2,6-dideoxyglucose + NADPH + H+ <=> UDP-2-acetamido-2,6-dideoxy-alpha-D-glucose + NADP+ (R12556, EC 1.1.1.426). Catalysed by UDP-N-acetyl-alpha-D-quinovosamine dehydrogenase: HEC60_09865. Alternatively: UDP-2-acetamido-4-dehydro-2,6-dideoxyglucose + NADH + H+ <=> UDP-2-acetamido-2,6-dideoxy-alpha-D-glucose + NAD+ (R12760, EC 1.1.1.426). Catalysed by UDP-N-acetyl-alpha-D-quinovosamine dehydrogenase: HEC60_09865.

[Reaction sequence 8]
Step 1: D-Fructose 6-phosphate <=> D-Mannose 6-phosphate. D-Mannose 6-phosphate <=> D-Fructose 6-phosphate (R00772, EC 5.3.1.8). Catalysed by mannose-6-phosphate isomerase: manA (HEC60_06355).
Step 2: D-Mannose 6-phosphate <=> D-Mannose 1-phosphate (R01818, EC 5.4.2.8). Catalysed by phosphomannomutase: cpsG (HEC60_09905).
Step 3: D-Mannose 1-phosphate => GDP-mannose. GTP + D-Mannose 1-phosphate <=> Diphosphate + GDP-mannose (R00885, EC 2.7.7.13). Catalysed by mannose-1-phosphate guanylyltransferase: cpsB (HEC60_09910).

[Reaction sequence 9]
Step 1: alpha-D-Galactose => alpha-D-Galactose 1-phosphate. ATP + alpha-D-Galactose <=> ADP + alpha-D-Galactose 1-phosphate (R01092, EC 2.7.1.6). Catalysed by galactokinase: galK (HEC60_00885).
Step 2: alpha-D-Galactose 1-phosphate => UDP-alpha-D-galactose. UDP-glucose + alpha-D-Galactose 1-phosphate <=> D-Glucose 1-phosphate + UDP-alpha-D-galactose (R00955, EC 2.7.7.12). Catalysed by UDPglucose--hexose-1-phosphate uridylyltransferase: galT (HEC60_00890).

[Reaction sequence 10]
Step 1: GDP-mannose => GDP-4-dehydro-6-deoxy-D-mannose. GDP-mannose <=> GDP-4-dehydro-6-deoxy-D-mannose + H2O (R00888, EC 4.2.1.47). Catalysed by GDPmannose 4,6-dehydratase: gmd (HEC60_09930).
Step 2: GDP-4-dehydro-6-deoxy-D-mannose => GDP-L-fucose. GDP-L-fucose + NADP+ <=> GDP-4-dehydro-6-deoxy-D-mannose + NADPH + H+ (R05692, EC 1.1.1.271). Catalysed by GDP-L-fucose synthase: HEC60_09925.

[Reaction sequence 11]
Step 1: UDP-N-acetyl-alpha-D-glucosamine <=> UDP-N-acetyl-D-mannosamine (R00420, EC 5.1.3.14). Catalysed by UDP-N-acetylglucosamine 2-epimerase (non-hydrolysing): wecB (HEC60_18690).
Step 2: UDP-N-acetyl-D-mannosamine => UDP-N-acetyl-D-mannosaminouronate. UDP-N-acetyl-D-mannosamine + 2 NAD+ + H2O <=> UDP-N-acetyl-D-mannosaminouronate + 2 NADH + 2 H+ (R03317, EC 1.1.1.336). Catalysed by UDP-N-acetyl-D-mannosaminuronic acid dehydrogenase: wecC (HEC60_18695).

[Reaction sequence 12 (genes listed for only part of it)]
Step 1: Sedoheptulose 7-phosphate <=> D-glycero-alpha-D-manno-Heptose 7-phosphate (R09769, EC 5.3.1.28). Catalysed by D-sedoheptulose 7-phosphate isomerase: lpcA.
Step 2: D-glycero-alpha-D-manno-Heptose 7-phosphate => D-glycero-alpha-D-manno-Heptose 1,7-bisphosphate. Reaction R09770. No gene is listed for this step.
Step 3: D-glycero-alpha-D-manno-Heptose 1,7-bisphosphate => D-glycero-alpha-D-manno-Heptose 1-phosphate. D-glycero-alpha-D-manno-Heptose 1,7-bisphosphate + H2O <=> D-glycero-alpha-D-manno-Heptose 1-phosphate + Orthophosphate (R09771, EC 3.1.3.83). Catalysed by D-glycero-D-manno-heptose 1,7-bisphosphate phosphatase: gmhB.
Step 4: D-glycero-alpha-D-manno-Heptose 1-phosphate => GDP-D-glycero-alpha-D-manno-heptose. Reaction R09772. No gene is listed for this step.

[Further reactions]
- dTDP-4-oxo-6-deoxy-D-glucose <=> dTDP-4-dehydro-beta-L-rhamnose (R06514, EC 5.1.3.13). Catalysed by dTDP-4-dehydrorhamnose 3,5-epimerase: rfbC (HEC60_09845).
- 1,6-Anhydro-N-acetyl-beta-muramate => N-Acetylmuramic acid 6-phosphate. ATP + 1,6-Anhydro-N-acetyl-beta-muramate + H2O <=> ADP + N-Acetylmuramic acid 6-phosphate (R12755, EC 2.7.1.170). Catalysed by anhydro-N-acetylmuramic acid kinase: anmK (HEC60_06470).
- UDP-glucuronate <=> UDP-D-galacturonate (R01385, EC 5.1.3.6). Catalysed by UDP-glucuronate 4-epimerase: HEC60_09810.
- UDP-glucose <=> UDP-alpha-D-galactose (R00291, EC 5.1.3.2). Catalysed by UDP-glucose 4-epimerase: galE (HEC60_00895).
- D-Glucose 1-phosphate => ADP-glucose. ATP + D-Glucose 1-phosphate <=> Diphosphate + ADP-glucose (R00948, EC 2.7.7.27). Catalysed by glucose-1-phosphate adenylyltransferase: glgC (HEC60_16530).
- alpha-D-Glucose 6-phosphate <=> D-Fructose 6-phosphate (R13199, EC 5.3.1.9). Catalysed by glucose-6-phosphate isomerase: pgi (HEC60_19260).
- D-Fructose => D-Fructose 6-phosphate. ATP + D-Fructose <=> ADP + D-Fructose 6-phosphate (R00760, EC 2.7.1.4). Catalysed by fructokinase: HEC60_22450, mak (HEC60_22785).

Name of this pathway: Biosynthesis of nucleotide sugars - Yokenella regensburgei
KEGG pathway yre01250
Class: Pathway map

[Modules complete in this genome]
- CMP-KDO biosynthesis, ribulose-5P => CMP-KDO (M00063)
- ADP-LDmanHep biosynthesis, sedoheptulose-7P => ADP-LDmanHep (M00064)
- UDP-Glc biosynthesis, Glc => UDP-Glc (M00549)
- Und-P-alpha-L-Ara4N biosynthesis, UDP-Glc => UDP-L-Ara4FN => Und-P-alpha-L-Ara4N (M00761)
- UDP-Gal biosynthesis, Gal => UDP-Gal (M00554)
- UDP-GlcNAc biosynthesis, prokaryotes, Fru-6P => UDP-GlcNAc (M00909)
- UDP-MurNAc biosynthesis, Fru-6P => UDP-MurNAc (M00995)
- GDP-L-Fuc biosynthesis, GDP-Man => GDP-L-Fuc (M01016)
- UDP-GlcA/GalA biosynthesis, UDP-Glc => UDP-GlcA => UDP-GalA (M00999)
- UDP-QuiNAc biosynthesis, UDP-GlcNAc => UDP-QuiNAc (M01009)
- UDP-ManNAcA biosynthesis, UDP-GlcNAc => UDP-ManNAcA (M01014)
- dTDP-D-Fuc4NAc biosynthesis, Glc-1P => dTDP-D-Fuc4NAc (M01025)
- GDP-Man biosynthesis, Fru-6P => GDP-Man (M01000)
